One subsystem of EMBL GEMs Enterococcus dispar ATCC 51266, a genome-scale metabolic model of Enterococcus dispar ATCC 51266: 4 reactions and 4 genes.
The model file names no subsystems; reactions are grouped by the subsystem or pathway that their identifiers have in BiGG, VMH, KEGG or MetaCyc, so a group may be only a fragment of its pathway.

- AMP + Inorganic triphosphate <-> ADP + Diphosphate in the cytosol. Adenylate kinase (Inorganic triphosphate) (EC 2.7.4.3), encoded by RK01_RS11970 [WP_016173539_1].
- CMP + H+ + H2O -> Ammonium + UMP in the cytosol. CMP deaminase (EC 3.5.4.12), encoded by RK01_RS04440 [WP_016172082_1].
- ATP + Ammonium + UTP -> ADP + CTP + 2 H+ + Phosphate in the cytosol. CTP synthase  NH3 (EC 6.3.4.2), encoded by RK01_RS07475 [WP_016172688_1].
- H+ + H2O + 5-Methylcytosine <-> Ammonium + Thymine in the cytosol. 5-Methylcytosine aminohydrolase (EC 3.5.4.1), encoded by tadA [WP_016172745_1].

Subsystem: Nucleotide Metabolism